Automatically generated model for Zebrafish-Muscle-dko - Zebrafish-Muscle-dko (SimonLammmm/ad-pd-retinoid): alpha-Linolenic acid metabolism
Organism: an organism or community that the file does not name
3 reactions.
The model file names no subsystems; reactions are grouped by the subsystem or pathway that their identifiers have in BiGG, VMH, KEGG or MetaCyc, so a group may be only a fragment of its pathway.

- H2O [cytoplasm] + Phosphatidylcholine [cytoplasm] → 2-Lysolecithin [membrane] + Linolenate [membrane]. [cytosol] (EC 3.1.1.4), no gene assigned.
- H2O [extracellular space] + Phosphatidylcholine [extracellular space] → 2-Lysolecithin [membrane] + Linolenate [membrane]. [extracellular] (EC 3.1.1.4), no gene assigned.
- H2O [cytoplasm] + Phosphatidylcholine [cytoplasm] → 1-Lysophosphatidylcholine [membrane] + Linolenate [membrane]. [cytosol], no gene assigned.